O-Antigen nucleotide sugar biosynthesis - Bacillus sp. 1NLA3E
KEGG pathway baci00541
Organism: Bacillus sp. 1NLA3E (Prokaryotes > Bacteria > Bacilli > Bacillus)
Derived from the reference map by orthology, which does not show that the pathway is active here.
Class: Metabolism > Glycan biosynthesis and metabolism

UDP-ManNAc3NAcA biosynthesis, UDP-GlcNAc => UDP-ManNAc3NAcA (module M01035, complete in this genome):
Step 1: UDP-N-acetyl-alpha-D-glucosamine => UDP-N-acetyl-2-amino-2-deoxy-D-glucuronate. UDP-N-acetyl-alpha-D-glucosamine + 2 NAD+ + H2O <=> UDP-N-acetyl-2-amino-2-deoxy-D-glucuronate + 2 NADH + 2 H+ (R00421, EC 1.1.1.136). Catalysed by UDP-N-acetyl-D-glucosamine dehydrogenase: B1NLA3E_05020, B1NLA3E_20890.
Step 2: UDP-N-acetyl-2-amino-2-deoxy-D-glucuronate => UDP-2-acetamido-2-deoxy-alpha-D-ribo-hex-3-uluronate. UDP-N-acetyl-2-amino-2-deoxy-D-glucuronate + NAD+ <=> UDP-2-acetamido-2-deoxy-alpha-D-ribo-hex-3-uluronate + NADH + H+ (R10140, EC 1.1.1.335). Catalysed by UDP-N-acetyl-2-amino-2-deoxyglucuronate dehydrogenase: B1NLA3E_20885.
Step 3: UDP-2-acetamido-2-deoxy-alpha-D-ribo-hex-3-uluronate => UDP-2-acetamido-3-amino-2,3-dideoxy-alpha-D-glucuronate. UDP-2-acetamido-2-deoxy-alpha-D-ribo-hex-3-uluronate + L-Glutamate <=> UDP-2-acetamido-3-amino-2,3-dideoxy-alpha-D-glucuronate + 2-Oxoglutarate (R10141, EC 2.6.1.98). Catalysed by UDP-2-acetamido-2-deoxy-ribo-hexuluronate aminotransferase: B1NLA3E_20875.
Step 4: UDP-2-acetamido-3-amino-2,3-dideoxy-alpha-D-glucuronate => UDP-2,3-diacetamido-2,3-dideoxy-alpha-D-glucuronate. Acetyl-CoA + UDP-2-acetamido-3-amino-2,3-dideoxy-alpha-D-glucuronate <=> CoA + UDP-2,3-diacetamido-2,3-dideoxy-alpha-D-glucuronate (R10100, EC 2.3.1.201). Catalysed by UDP-2-acetamido-3-amino-2,3-dideoxy-glucuronate N-acetyltransferase: B1NLA3E_20880.
Step 5: UDP-2,3-diacetamido-2,3-dideoxy-alpha-D-glucuronate <=> UDP-2,3-diacetamido-2,3-dideoxy-alpha-D-mannuronate (R09600, EC 5.1.3.23). Catalysed by UDP-GlcNAc3NAcA epimerase: B1NLA3E_20895.

dTDP-L-Rha biosynthesis, Glc-1P => dTDP-L-Rha (module M00793, complete in this genome):
Step 1: D-Glucose 1-phosphate => dTDP-glucose. dTTP + D-Glucose 1-phosphate <=> Diphosphate + dTDP-glucose (R02328, EC 2.7.7.24). Catalysed by glucose-1-phosphate thymidylyltransferase: B1NLA3E_19925.
Step 2: dTDP-glucose => dTDP-4-oxo-6-deoxy-D-glucose. dTDP-glucose <=> dTDP-4-oxo-6-deoxy-D-glucose + H2O (R06513, EC 4.2.1.46). Catalysed by dTDP-glucose 4,6-dehydratase: B1NLA3E_19915.
Step 3: dTDP-4-oxo-6-deoxy-D-glucose <=> dTDP-4-dehydro-beta-L-rhamnose (R06514, EC 5.1.3.13). Catalysed by dTDP-4-dehydrorhamnose 3,5-epimerase: B1NLA3E_19920.
Step 4: dTDP-4-dehydro-beta-L-rhamnose => dTDP-L-rhamnose. dTDP-L-rhamnose + NADP+ <=> dTDP-4-dehydro-beta-L-rhamnose + NADPH + H+ (R02777, EC 1.1.1.133). Catalysed by dTDP-4-dehydrorhamnose reductase: B1NLA3E_19910.

UDP-L-FucNAc biosynthesis, UDP-GlcNAc => UDP-L-FucNAc (module M00923, complete in this genome):
Step 1: UDP-N-acetyl-alpha-D-glucosamine => UDP-2-acetamido-2,6-dideoxy-beta-L-arabino-hexos-4-ulose. UDP-N-acetyl-alpha-D-glucosamine <=> UDP-2-acetamido-2,6-dideoxy-beta-L-arabino-hexos-4-ulose + H2O (R09697, EC 4.2.1.115). Catalysed by UDP-N-acetylglucosamine 4,6-dehydratase: B1NLA3E_20925.
Step 2: UDP-2-acetamido-2,6-dideoxy-beta-L-arabino-hexos-4-ulose <=> UDP-2-acetamido-2,6-dideoxy-beta-L-lyxo-4-hexulose (R12553, EC 1.1.1.367). Catalysed by UDP-2-acetamido-2,6-beta-L-arabino-hexul-4-ose reductase: B1NLA3E_20920.
Step 3: UDP-2-acetamido-2,6-dideoxy-beta-L-lyxo-4-hexulose => UDP-2-acetamido-2,6-dideoxy-beta-L-talose. UDP-2-acetamido-2,6-dideoxy-beta-L-lyxo-4-hexulose + NADPH + H+ <=> UDP-2-acetamido-2,6-dideoxy-beta-L-talose + NADP+ (R12552, EC 1.1.1.367). Catalysed by UDP-2-acetamido-2,6-beta-L-arabino-hexul-4-ose reductase: B1NLA3E_20920.
Step 4: UDP-2-acetamido-2,6-dideoxy-beta-L-talose <=> UDP-N-acetyl-beta-L-fucosamine (R10676, EC 5.1.3.28). Catalysed by UDP-N-acetyl-L-fucosamine synthase: B1NLA3E_20915.

UDP-D-FucNAc4N biosynthesis, UDP-GlcNAc => UDP-D-FucNAc4N (module M01037, complete in this genome):
Step 1: UDP-N-acetyl-alpha-D-glucosamine => UDP-2-acetamido-4-dehydro-2,6-dideoxyglucose. UDP-N-acetyl-alpha-D-glucosamine <=> UDP-2-acetamido-4-dehydro-2,6-dideoxyglucose + H2O (R10266, EC 4.2.1.135). Catalysed by UDP-N-acetylglucosamine 4,6-dehydratase: B1NLA3E_04360, B1NLA3E_20955.
Step 2: UDP-2-acetamido-4-dehydro-2,6-dideoxyglucose => UDP-2-acetamido-4-amino-2,4,6-trideoxy-D-galactose. UDP-2-acetamido-4-dehydro-2,6-dideoxyglucose + L-Glutamate <=> UDP-2-acetamido-4-amino-2,4,6-trideoxy-D-galactose + 2-Oxoglutarate (R13442, EC 2.6.1.-). Catalysed by UDP-4-amino-4,6-dideoxy-N-acetyl-beta-L-altrosamine / UDP-2-acetamido-4-dehydro-2,6-dideoxyglucose transaminase: B1NLA3E_20945.

Further reactions:
* UDP-glucose => UDP-glucuronate. UDP-glucose + H2O + 2 NAD+ <=> UDP-glucuronate + 2 NADH + 2 H+ (R00286, EC 1.1.1.22). Catalysed by UDPglucose 6-dehydrogenase: B1NLA3E_08955, B1NLA3E_17990.
* D-Glucose 1-phosphate <=> CDP-glucose. CTP + D-Glucose 1-phosphate <=> Diphosphate + CDP-glucose (R00956, EC 2.7.7.33). Catalysed by glucose-1-phosphate cytidylyltransferase: B1NLA3E_08945.
* D-Glucose 1-phosphate <=> UDP-glucose. UTP + D-Glucose 1-phosphate <=> Diphosphate + UDP-glucose (R00289, EC 2.7.7.9). Catalysed by UTP--glucose-1-phosphate uridylyltransferase: B1NLA3E_04365, B1NLA3E_19995, B1NLA3E_20080, B1NLA3E_20950.
* N-Acetyl-alpha-D-glucosamine 1-phosphate => UDP-N-acetyl-alpha-D-glucosamine. UTP + N-Acetyl-alpha-D-glucosamine 1-phosphate <=> Diphosphate + UDP-N-acetyl-alpha-D-glucosamine (R00416, EC 2.7.7.23). Catalysed by bifunctional UDP-N-acetylglucosamine pyrophosphorylase / glucosamine-1-phosphate N-acetyltransferase: glmU (B1NLA3E_00235).

Modules complete in this genome:
* dTDP-L-Rha biosynthesis, Glc-1P => dTDP-L-Rha (M00793)
* UDP-L-FucNAc biosynthesis, UDP-GlcNAc => UDP-L-FucNAc (M00923)
* UDP-D-FucNAc4N biosynthesis, UDP-GlcNAc => UDP-D-FucNAc4N (M01037)
* UDP-ManNAc3NAcA biosynthesis, UDP-GlcNAc => UDP-ManNAc3NAcA (M01035)
